Diaphorobacter-nitroreducens (paromita98/RECONSTRUCTION-OF-GENOME-SCALE-METABOLIC-MODEL): ubiquinol-6 biosynthesis from 4-hydroxybenzoate (eukaryotic)
Organism: Diaphorobacter nitroreducens
13 reactions and 4 genes.

- S-Adenosyl-L-methionine + 3-Hexaprenyl-4,5-dihydroxybenzoate <=> H+ + S-Adenosyl-homocysteine + 3-Hexaprenyl-4-hydroxy-5-methoxybenzoate in the cytosol. S-adenosyl-L-methionine:3-hexaprenyl-4,5-dihydroxylate O-methyltransferase (EC 2.1.1.114), encoded by NZ_CP016278_1_1543076_1542372.
- S-Adenosyl-L-methionine + 3-Demethylubiquinone-9 <=> S-Adenosyl-homocysteine + Ubiquinone-9 in the cytosol. S-adenosyl-L-methionine:2-nonaprenyl-3-methyl-5-hydroxy-6-methoxy-1,4-benzoquinone 3-O-methyltransferase (EC 2.1.1.64), encoded by NZ_CP016278_1_1543061_1542366.
- S-Adenosyl-L-methionine + 2-Octaprenyl-3-methyl-5-hydroxy-6-methoxy-1,4-benzoquinol <=> H+ + S-Adenosyl-homocysteine + Ubiquinol-8 in the cytosol. 5-demethylubiquinone-8 methyltransferase (EC 2.1.1.64), encoded by NZ_CP016278_1_1543061_1542366.
- S-Adenosyl-L-methionine + 2-Octaprenyl-3-methyl-5-hydroxy-6-methoxy-1,4-benzoquinone <=> H+ + S-Adenosyl-homocysteine + Ubiquinone-8 in the cytosol. 3-demethylubiquinone-9 3-o-methyltransferase (EC 2.1.1.64), encoded by NZ_CP016278_1_1543061_1542366.
- S-Adenosyl-L-methionine + 2-Hexaprenyl-3-methyl-5-hydroxy-6-methoxy-1,4-benzoquinone <=> S-Adenosyl-homocysteine + Ubiquinone-6 in the cytosol. S-adenosyl-L-methionine:2-hexaprenyl-3-methyl-5-hydroxy-6-methoxy-1,4-benzoquinone 3-O-methyltransferase (EC 2.1.1.114), encoded by NZ_CP016278_1_1543076_1542372.
- S-Adenosyl-L-methionine + 3-Polyprenyl-4,5-dihydroxybenzoate <=> H+ + S-Adenosyl-homocysteine + 3-Polyprenyl-4-hydroxy-5-methoxybenzoate in the cytosol. S-adenosyl-L-methionine:3-Polyprenyl-4,5-dihydroxylate5-O-methyltransferase (EC 2.1.1.114), encoded by NZ_CP016278_1_1543076_1542372.
- S-Adenosyl-L-methionine + 2-Polyprenyl-3-methyl-5-hydroxy-6-methoxy-1,4-benzoquinone <=> H+ + S-Adenosyl-homocysteine + Q in the cytosol. R08781 (EC 2.1.1.64), encoded by NZ_CP016278_1_1543061_1542366.
- S-Adenosyl-L-methionine + 2-Hexaprenyl-6-methoxy-1,4-benzoquinone => H+ + S-Adenosyl-homocysteine + 2-Hexaprenyl-3-methyl-6-methoxy-1,4-benzoquinone in the cytosol. rxn03391 (EC 2.1.1.201), encoded by NZ_CP016278_1_2344291_2343566.
- S-Adenosyl-L-methionine + 2-Octaprenyl-6-methoxy-1,4-benzoquinone => H+ + S-Adenosyl-homocysteine + 2-Octaprenyl-3-methyl-6-methoxy-1,4-benzoquinone in the cytosol. rxn03397_c0 (EC 2.1.1.201), encoded by NZ_CP016278_1_2344291_2343566.
- 4-Hydroxybenzoate + all-trans-Hexaprenyl diphosphate => PPi + H+ + 3-Hexaprenyl-4-hydroxybenzoate in the cytosol. rxn03894 (EC 2.5.1.39), encoded by NZ_CP016278_1_2859521_2858607.
- 4-Hydroxybenzoate + Solanesyl diphosphate => PPi + H+ + Nonaprenyl-4-hydroxybenzoate in the cytosol. solanesyl-diphosphate:4-hydroxybenzoate nonaprenyltransferase (EC 2.5.1.39), encoded by NZ_CP016278_1_2859521_2858607.
- S-Adenosyl-L-methionine + 2-Octaprenyl-6-methoxy-1,4-benzoquinol => H+ + S-Adenosyl-homocysteine + 2-Octaprenyl3-methyl-6-methoxy- 1,4-benzoquinol in the cytosol. 2-Octaprenyl-6-methoxy-benzoquinol methylase (EC 2.1.1.201), encoded by NZ_CP016278_1_2344291_2343566.
- S-Adenosyl-L-methionine + 2-Polyprenyl-6-methoxy-1,4-benzoquinone => H+ + S-Adenosyl-homocysteine + 2-Polyprenyl-3-methyl-6-methoxy-1,4-benzoquinone in the cytosol. R08774 (EC 2.1.1.201), encoded by NZ_CP016278_1_2344291_2343566.